A KEGG organism pathway
Organism: Rickettsiales endosymbiont of Stachyamoeba lipophora (Prokaryotes > Bacteria > Alphaproteobacteria > unclassified Rickettsiales)
Genes are placed on KEGG's reference pathway by orthology. The organism may not use every step.

Reaction sequence 1
(1) Oxaloacetate + Acetyl-CoA => Citrate. Citrate + CoA <=> Acetyl-CoA + H2O + Oxaloacetate (R00351, EC 2.3.3.1). Catalysed by citrate synthase: EF513_00465.
(2) Citrate => Isocitrate. Citrate <=> cis-Aconitate + H2O (R01325, EC 4.2.1.3). Catalysed by aconitate hydratase A / 2-methylisocitrate dehydratase: acnA (EF513_07240). Then: Isocitrate <=> cis-Aconitate + H2O (R01900, EC 4.2.1.3). Catalysed by aconitate hydratase A / 2-methylisocitrate dehydratase: acnA. Alternatively: Citrate <=> Isocitrate (R01324, EC 4.2.1.3). Catalysed by aconitate hydratase A / 2-methylisocitrate dehydratase: acnA.
(3) Isocitrate => 2-Oxoglutarate. Isocitrate + NADP+ <=> Oxalosuccinate + NADPH + H+ (R01899, EC 1.1.1.42). Catalysed by isocitrate dehydrogenase: EF513_04300, EF513_04760. Then: Oxalosuccinate <=> 2-Oxoglutarate + CO2 (R00268, EC 1.1.1.42). Catalysed by isocitrate dehydrogenase: EF513_04300, EF513_04760. Alternatively: Isocitrate + NADP+ <=> 2-Oxoglutarate + CO2 + NADPH + H+ (R00267, EC 1.1.1.42). Catalysed by isocitrate dehydrogenase: EF513_04300, EF513_04760.

Further reactions
- 3-Methyl-2-oxobutanoic acid <=> L-Valine. L-Valine + 2-Oxoglutarate <=> 3-Methyl-2-oxobutanoic acid + L-Glutamate (R01214, EC 2.6.1.42). Catalysed by branched-chain amino acid aminotransferase: EF513_02240.
- (S)-3-Methyl-2-oxopentanoic acid <=> L-Isoleucine. L-Isoleucine + 2-Oxoglutarate <=> (S)-3-Methyl-2-oxopentanoic acid + L-Glutamate (R02199, EC 2.6.1.42). Catalysed by branched-chain amino acid aminotransferase: EF513_02240.
- N-Acetyl-L-glutamate => N-Acetyl-L-glutamate 5-phosphate. ATP + N-Acetyl-L-glutamate <=> ADP + N-Acetyl-L-glutamate 5-phosphate (R02649, EC 2.7.2.8). Catalysed by acetylglutamate kinase: EF513_04120.
- L-Aspartate => 4-Phospho-L-aspartate. ATP + L-Aspartate <=> ADP + 4-Phospho-L-aspartate (R00480, EC 2.7.2.4). Catalysed by aspartate kinase: EF513_05460.
- 4-Phospho-L-aspartate => L-Aspartate 4-semialdehyde. L-Aspartate 4-semialdehyde + Orthophosphate + NADP+ <=> 4-Phospho-L-aspartate + NADPH + H+ (R02291, EC 1.2.1.11). Catalysed by aspartate-semialdehyde dehydrogenase: EF513_04975.
- Links 2-Oxoglutarate + L-Phenylalanine and L-Glutamate + Phenylpyruvate. L-Phenylalanine + 2-Oxoglutarate <=> Phenylpyruvate + L-Glutamate (R00694, EC 2.6.1.1). Catalysed by aspartate aminotransferase: EF513_06640.
- Links 2-Oxoglutarate + L-Tyrosine and L-Glutamate + 3-(4-Hydroxyphenyl)pyruvate. L-Tyrosine + 2-Oxoglutarate <=> 3-(4-Hydroxyphenyl)pyruvate + L-Glutamate (R00734, EC 2.6.1.1). Catalysed by aspartate aminotransferase: EF513_06640.
- 2-Oxoglutarate => Succinyl-CoA. 2-Oxoglutarate + CoA + NAD+ <=> Succinyl-CoA + CO2 + NADH + H+ (R08549, EC 1.2.1.105). Catalysed by 2-oxoglutarate dehydrogenase E1 component: EF513_03485; dihydrolipoyl dehydrogenase: EF513_03495, lpdA (EF513_06360); 2-oxoglutarate dehydrogenase E2 component (dihydrolipoamide succinyltransferase): odhB (EF513_03490).
- 2-Oxoadipate => Glutaryl-CoA. 2-Oxoadipate + CoA + NAD+ <=> Glutaryl-CoA + CO2 + NADH + H+ (R01933, EC 1.2.1.-). Catalysed by dihydrolipoyl dehydrogenase: EF513_03495, lpdA; 2-oxoglutarate dehydrogenase E2 component (dihydrolipoamide succinyltransferase): odhB.
- Pyruvate => Acetyl-CoA. Pyruvate + CoA + NAD+ <=> Acetyl-CoA + CO2 + NADH + H+ (R00209, EC 1.2.1.104). Catalysed by pyruvate dehydrogenase E1 component subunit alpha: pdhA (EF513_01160); pyruvate dehydrogenase E1 component subunit beta: EF513_01165; dihydrolipoyl dehydrogenase: EF513_03495, lpdA; pyruvate dehydrogenase E2 component (dihydrolipoyllysine-residue acetyltransferase): EF513_06365.
- 3-Methyl-2-oxobutanoic acid => 2-Methylpropanoyl-CoA. 3-Methyl-2-oxobutanoic acid + CoA + NAD+ <=> 2-Methylpropanoyl-CoA + CO2 + NADH + H+ (R01210, EC 1.2.1.25). Catalysed by dihydrolipoyl dehydrogenase: EF513_03495, lpdA.
- 2-Oxobutanoate <=> (S)-2-Aminobutanoate. (S)-2-Aminobutanoate + 2-Oxoglutarate <=> 2-Oxobutanoate + L-Glutamate (R10991, EC 2.6.1.42). Catalysed by branched-chain amino acid aminotransferase: EF513_02240.
- (S)-3-Methyl-2-oxopentanoic acid => (S)-2-Methylbutanoyl-CoA. (S)-3-Methyl-2-oxopentanoic acid + CoA + NAD+ <=> (S)-2-Methylbutanoyl-CoA + CO2 + NADH + H+ (R03171, EC 1.2.1.25). Catalysed by dihydrolipoyl dehydrogenase: EF513_03495, lpdA.
- Oxaloacetate <=> L-Aspartate. L-Aspartate + 2-Oxoglutarate <=> Oxaloacetate + L-Glutamate (R00355, EC 2.6.1.1). Catalysed by aspartate aminotransferase: EF513_06640.
- 4-Methyl-2-oxopentanoate <=> L-Leucine. L-Leucine + 2-Oxoglutarate <=> 4-Methyl-2-oxopentanoate + L-Glutamate (R01090, EC 2.6.1.42). Catalysed by branched-chain amino acid aminotransferase: EF513_02240.
- 4-Methyl-2-oxopentanoate => 3-Methylbutanoyl-CoA. 4-Methyl-2-oxopentanoate + CoA + NAD+ <=> 3-Methylbutanoyl-CoA + CO2 + NADH + H+ (R01651, EC 1.2.1.25). Catalysed by dihydrolipoyl dehydrogenase: EF513_03495, lpdA.
- Links 2-Oxo-5-methylthiopentanoic acid and Homomethionine. 2-Oxo-5-methylthiopentanoic acid + L-Amino acid <=> Homomethionine + 2-Oxo acid (R08622, EC 2.6.1.-). Catalysed by branched-chain amino acid aminotransferase: EF513_02240.
- Links 2-Oxo-6-methylthiohexanoic acid and Dihomomethionine. 2-Oxo-6-methylthiohexanoic acid + L-Amino acid <=> Dihomomethionine + 2-Oxo acid (R08626, EC 2.6.1.-). Catalysed by branched-chain amino acid aminotransferase: EF513_02240.

The pathway described above: 2-Oxocarboxylic acid metabolism - Rickettsiales endosymbiont of Stachyamoeba lipophora
KEGG pathway ren01210
Class: Pathway map

Modules complete in this genome
- Citrate cycle, first carbon oxidation, oxaloacetate => 2-oxoglutarate (M00010)
- Citrate cycle, second carbon oxidation, 2-oxoglutarate => oxaloacetate (M00011)
- Pyruvate oxidation, pyruvate => acetyl-CoA (M00307)
